Glucosinolate biosynthesis in Yersinia pestis bv. Antiqua (strain Nepal516)
Subsystem of Path2Models BMID000000141375, a genome-scale metabolic model of Yersinia pestis bv. Antiqua (strain Nepal516). It holds 3 reactions and 3 genes.
The model assigns no subsystems; reactions are grouped by the KEGG pathway of their KEGG reaction, so a group may be only a fragment of its pathway. Arrows are two-way because the pipeline did not curate directions.

1. L-Valine:2-oxoglutarate aminotransferase (MNXR32586_i), EC 2.6.1.42, 2.6.1.6
   3-methyl-2-oxobutanoate + L-glutamate ⇌ L-valine zwitterion + 2-oxoglutarate  (intracellular)
   Genes: YPN_0068 or YPN_2152 or YPN_3726

2. L-Isoleucine:2-oxoglutarate aminotransferase (MNXR31743_i), EC 2.6.1.42, 2.6.1.67
   2-oxoglutarate + L-isoleucine zwitterion ⇌ (S)-3-methyl-2-oxovalerate + L-glutamate  (intracellular)
   Genes: YPN_0068

3. L-Leucine:2-oxoglutarate aminotransferase (MNXR31792_i), EC 2.6.1.42, 2.6.1.6, 2.6.1.67
   4-methyl-2-oxopentanoate + L-glutamate ⇌ L-leucine zwitterion + 2-oxoglutarate  (intracellular)
   Genes: YPN_0068

Genes: YPN_0068, YPN_2152, YPN_3726